Neisseria meningitidis MC58 (ModelSEED/ProjectNotebooks): Fatty acid biosynthesis
Organism: Neisseria meningitidis MC58
32 reactions and 8 genes.
The model file names no subsystems; reactions are grouped by the subsystem or pathway that their identifiers have in BiGG, VMH, KEGG or MetaCyc, so a group may be only a fragment of its pathway.

- ATP + H+ + Palmitate + CoA → PPi + Palmitoyl-CoA + AMP in the cytosol. Palmitate:CoA ligase (AMP-forming) (EC 6.2.1.3), encoded by peg_1230 or peg_1496.
- hexadecanoyl-acp + CoA ⇌ ACP + Palmitoyl-CoA in the cytosol. hexadecanoyl-ACP:[acyl-carrier-protein] transferase, encoded by peg_1846.
- Malonyl-CoA + ACP ⇌ Malonyl-acyl-carrierprotein- + CoA in the cytosol. malonyl-ACP:[acyl-carrier-protein] transferase (EC 2.3.1.39, 2.3.1.85, 2.3.1.86), encoded by peg_1846.
- Hexanoyl-ACP + Malonyl-acyl-carrierprotein- + H+ → 3-oxooctanoyl-acp + ACP + CO2 in the cytosol. hexanoyl-[acyl-carrier protein]:malonyl-[acyl-carrier-protein] (EC 2.3.1.179, 2.3.1.180, 2.3.1.41), encoded by peg_210 and peg_1844.
- (R)-3-Hydroxyoctanoyl-[acyl-carrier protein] + NADP ⇌ 3-oxooctanoyl-acp + NADPH + H+ in the cytosol. (3R)-3-Hydroxyoctanoyl-[acyl-carrier-protein]:NADP+ oxidoreductase (EC 1.1.1.100, 2.3.1.85, 2.3.1.86), encoded by peg_1849.
- Acetyl-CoA + ACP ⇌ Acetyl-ACP + CoA in the cytosol. acetyl-CoA:[acyl-carrier-protein] S-acetyltransferase (EC 2.3.1.179, 2.3.1.180, 2.3.1.38), encoded by peg_210 and peg_1844.
- Malonyl-acyl-carrierprotein- + H+ + Acetyl-ACP → Acetoacetyl-ACP + ACP + CO2 in the cytosol. Acyl-[acyl-carrier-protein]:malonyl-[acyl-carrier-protein] (EC 2.3.1.179, 2.3.1.180, 2.3.1.41), encoded by peg_210 and peg_1844.
- NADP + (R)-3-Hydroxybutanoyl-[acyl-carrier protein] ⇌ Acetoacetyl-ACP + NADPH + H+ in the cytosol. (3R)-3-Hydroxybutanoyl-[acyl-carrier protein]:NADP+ oxidoreductase (EC 1.1.1.100, 2.3.1.85, 2.3.1.86), encoded by peg_1849.
- Malonyl-acyl-carrierprotein- + Octanoyl-ACP + H+ → ACP + CO2 + 3-oxodecanoyl-acp in the cytosol. Octanoyl-[acyl-carrier protein]:malonyl-[acyl-carrier-protein] (EC 2.3.1.179, 2.3.1.180, 2.3.1.41), encoded by peg_210 and peg_1844.
- NADP + (R)-3-Hydroxydecanoyl-[acyl-carrier protein] ⇌ NADPH + 3-oxodecanoyl-acp + H+ in the cytosol. (3R)-3-Hydroxydecanoyl-[acyl-carrier-protein]:NADP+ oxidoreductase (EC 1.1.1.100, 2.3.1.85, 2.3.1.86), encoded by peg_1849.
- Malonyl-acyl-carrierprotein- + H+ + Myristoyl-ACP → ACP + CO2 + 3-oxohexadecanoyl-acp in the cytosol. Tetradecanoyl-[acyl-carrier protein]:malonyl-[acyl-carrier-protein] (EC 2.3.1.179, 2.3.1.180, 2.3.1.41), encoded by peg_210 and peg_1844.
- R-3-hydroxypalmitoyl-acyl-carrierprotein- + NADP ⇌ NADPH + H+ + 3-oxohexadecanoyl-acp in the cytosol. (3R)-3-Hydroxypalmitoyl-[acyl-carrier-protein]:NADP+ oxidoreductase (EC 1.1.1.100, 2.3.1.85, 2.3.1.86), encoded by peg_1849.
- Malonyl-acyl-carrierprotein- + H+ + Dodecanoyl-ACP → 3-oxotetradecanoyl-acp + ACP + CO2 in the cytosol. dodecanoyl-[acyl-carrier-protein]:malonyl-[acyl-carrier-protein] (EC 2.3.1.179, 2.3.1.180, 2.3.1.41), encoded by peg_210 and peg_1844.
- NADP + HMA ⇌ 3-oxotetradecanoyl-acp + NADPH + H+ in the cytosol. (3R)-3-Hydroxytetradecanoyl-[acyl-carrier-protein]:NADP+ (EC 1.1.1.100, 2.3.1.85, 2.3.1.86), encoded by peg_1849.
- Malonyl-acyl-carrierprotein- + Butyryl-ACP + H+ → ACP + CO2 + 3-Oxohexanoyl-[acp] in the cytosol. butyryl-[acyl-carrier protein]:malonyl-[acyl-carrier-protein] (EC 2.3.1.179, 2.3.1.180, 2.3.1.41), encoded by peg_210 and peg_1844.
- NADP + D-3-Hydroxyhexanoyl-[acp] ⇌ NADPH + 3-Oxohexanoyl-[acp] + H+ in the cytosol. (3R)-3-Hydroxyhexanoyl-[acyl-carrier-protein]:NADP+ oxidoreductase (EC 1.1.1.100, 2.3.1.85, 2.3.1.86), encoded by peg_1849.
- Decanoyl-ACP + Malonyl-acyl-carrierprotein- + H+ → ACP + CO2 + 3-oxododecanoyl-acp in the cytosol. Decanoyl-[acyl-carrier protein]:malonyl-[acyl-carrier-protein] (EC 2.3.1.179, 2.3.1.180, 2.3.1.41), encoded by peg_210 and peg_1844.
- D-3-Hydroxydodecanoyl-[acp] + NADP ⇌ NADPH + 3-oxododecanoyl-acp + H+ in the cytosol. (3R)-3-Hydroxydodecanoyl-[acyl-carrier-protein]:NADP+ oxidoreductase (EC 1.1.1.100, 2.3.1.85, 2.3.1.86), encoded by peg_1849.
- (R)-3-Hydroxybutanoyl-[acyl-carrier protein] ⇌ H2O + But-2-enoyl-[acyl-carrier protein] in the cytosol. (3R)-3-Hydroxybutanoyl-[acyl-carrier-protein] hydro-lyase (EC 4.2.1.58), encoded by peg_171.
- But-2-enoyl-[acyl-carrier protein] + NADH + H+ → Butyryl-ACP + NAD in the cytosol. Butyryl-[acyl-carrier protein]:malonyl-CoA (EC 1.3.1.9, 2.3.1.86), encoded by peg_319.
- D-3-Hydroxydodecanoyl-[acp] ⇌ H2O + (2E)-Dodecenoyl-[acp] in the cytosol. (3R)-3-Hydroxybutanoyl-[acyl-carrier-protein] hydro-lyase (EC 2.3.1.85, 2.3.1.86, 4.2.1.58), encoded by peg_171.
- (2E)-Dodecenoyl-[acp] + NADH + H+ → NAD + Dodecanoyl-ACP in the cytosol. Dodecanoyl-[acyl-carrier protein]:malonyl-CoA (EC 1.3.1.9, 2.3.1.86), encoded by peg_319.
- R-3-hydroxypalmitoyl-acyl-carrierprotein- ⇌ H2O + (2E)-Hexadecenoyl-[acp] in the cytosol. (3R)-3-Hydroxypalmitoyl-[acyl-carrier-protein] hydro-lyase (EC 2.3.1.85, 2.3.1.86, 4.2.1.61), encoded by peg_171.
- NADH + H+ + (2E)-Hexadecenoyl-[acp] → hexadecanoyl-acp + NAD in the cytosol. Hexadecanoyl-[acyl-carrier protein]:malonyl-CoA (EC 1.3.1.9, 2.3.1.86), encoded by peg_319.
- (R)-3-Hydroxydecanoyl-[acyl-carrier protein] ⇌ H2O + (2E)-Decenoyl-[acp] in the cytosol. (3R)-3-Hydroxybutanoyl-[acyl-carrier-protein] hydro-lyase (EC 2.3.1.85, 2.3.1.86, 4.2.1.58), encoded by peg_171.
- (2E)-Decenoyl-[acp] + NADH + H+ → Decanoyl-ACP + NAD in the cytosol. Decanoyl-[acyl-carrier protein]:malonyl-CoA (EC 1.3.1.9, 2.3.1.86), encoded by peg_319.
- (R)-3-Hydroxyoctanoyl-[acyl-carrier protein] ⇌ H2O + (2E)-Octenoyl-[acp] in the cytosol. (3R)-3-Hydroxybutanoyl-[acyl-carrier-protein] hydro-lyase (EC 2.3.1.85, 2.3.1.86, 4.2.1.58), encoded by peg_171.
- (2E)-Octenoyl-[acp] + NADH + H+ → Octanoyl-ACP + NAD in the cytosol. Octanoyl-[acyl-carrier protein]:malonyl-CoA (EC 1.3.1.9, 2.3.1.86), encoded by peg_319.
- D-3-Hydroxyhexanoyl-[acp] ⇌ (2E)-Hexenoyl-[acp] + H2O in the cytosol. (3R)-3-Hydroxybutanoyl-[acyl-carrier-protein] hydro-lyase (EC 2.3.1.85, 2.3.1.86, 4.2.1.58), encoded by peg_171.
- (2E)-Hexenoyl-[acp] + NADH + H+ → Hexanoyl-ACP + NAD in the cytosol. Hexanoyl-[acyl-carrier protein]:malonyl-CoA (EC 1.3.1.9, 2.3.1.86), encoded by peg_319.
- HMA ⇌ (2E)-Tetradecenoyl-[acp] + H2O in the cytosol. (3R)-3-Hydroxypalmitoyl-[acyl-carrier-protein] hydro-lyase (EC 2.3.1.85, 2.3.1.86, 4.2.1.59), encoded by peg_171.
- (2E)-Tetradecenoyl-[acp] + NADH + H+ → NAD + Myristoyl-ACP in the cytosol. Tetradecanoyl-[acyl-carrier protein]:malonyl-CoA (EC 1.3.1.9, 2.3.1.86), encoded by peg_319.